Metabolic pathways - Arthrobacter gengyunqii (part 1 of 6)
KEGG pathway ageg01100
Organism: Arthrobacter gengyunqii (Prokaryotes > Bacteria > Actinomycetota > Arthrobacter)
The steps and any description are KEGG's general ones. This genome's genes are matched to them by orthology.
Class: Pathway map

Citrate cycle (TCA cycle, Krebs cycle) (module M00009, complete in this genome)
(1) Acetyl-CoA + Oxaloacetate <=> Citrate. Citrate + CoA <=> Acetyl-CoA + H2O + Oxaloacetate (R00351, EC 2.3.3.1, 2.3.3.5). Catalysed by citrate synthase: MUG94_01470, MUG94_13105; 2-methylcitrate synthase: MUG94_06210.
(2) Citrate <=> Isocitrate. Citrate <=> cis-Aconitate + H2O (R01325, EC 4.2.1.3). Catalysed by aconitate hydratase A / 2-methylisocitrate dehydratase: MUG94_06930. Then: Isocitrate <=> cis-Aconitate + H2O (R01900, EC 4.2.1.3). Catalysed by aconitate hydratase A / 2-methylisocitrate dehydratase: MUG94_06930. Alternatively: Citrate <=> Isocitrate (R01324, EC 4.2.1.3). Catalysed by aconitate hydratase A / 2-methylisocitrate dehydratase: MUG94_06930.
(3) Isocitrate <=> 2-Oxoglutarate. Isocitrate + NADP+ <=> Oxalosuccinate + NADPH + H+ (R01899, EC 1.1.1.42). Catalysed by isocitrate dehydrogenase: MUG94_04260. Then: Oxalosuccinate <=> 2-Oxoglutarate + CO2 (R00268, EC 1.1.1.42). Catalysed by isocitrate dehydrogenase: MUG94_04260. Alternatively: Isocitrate + NADP+ <=> 2-Oxoglutarate + CO2 + NADPH + H+ (R00267, EC 1.1.1.42). Catalysed by isocitrate dehydrogenase: MUG94_04260.
(4) 2-Oxoglutarate + Enzyme N6-(lipoyl)lysine => [Dihydrolipoyllysine-residue succinyltransferase] S-succinyldihydrolipoyllysine. 2-Oxoglutarate + Thiamin diphosphate <=> 3-Carboxy-1-hydroxypropyl-ThPP + CO2 (R00621, EC 1.2.4.2). Catalysed by multifunctional 2-oxoglutarate metabolism enzyme: MUG94_12345. Then: 3-Carboxy-1-hydroxypropyl-ThPP + Enzyme N6-(lipoyl)lysine <=> [Dihydrolipoyllysine-residue succinyltransferase] S-succinyldihydrolipoyllysine + Thiamin diphosphate (R03316, EC 1.2.4.2). Catalysed by multifunctional 2-oxoglutarate metabolism enzyme: MUG94_12345. Alternatively: 2-Oxoglutarate + Enzyme N6-(lipoyl)lysine <=> [Dihydrolipoyllysine-residue succinyltransferase] S-succinyldihydrolipoyllysine + CO2 (R01700, EC 1.2.4.2). Catalysed by multifunctional 2-oxoglutarate metabolism enzyme: MUG94_12345.
(5) [Dihydrolipoyllysine-residue succinyltransferase] S-succinyldihydrolipoyllysine => Succinyl-CoA + Enzyme N6-(dihydrolipoyl)lysine. Succinyl-CoA + Enzyme N6-(dihydrolipoyl)lysine <=> CoA + [Dihydrolipoyllysine-residue succinyltransferase] S-succinyldihydrolipoyllysine (R02570, EC 2.3.1.61). Catalysed by multifunctional 2-oxoglutarate metabolism enzyme: MUG94_12345.
(6) Enzyme N6-(dihydrolipoyl)lysine <=> Enzyme N6-(lipoyl)lysine. Enzyme N6-(dihydrolipoyl)lysine + NAD+ <=> Enzyme N6-(lipoyl)lysine + NADH + H+ (R07618, EC 1.8.1.4). Catalysed by dihydrolipoyl dehydrogenase: lpdA (MUG94_06710), lpdA (MUG94_09365).
(7) Succinyl-CoA <=> Succinate. ATP + Succinate + CoA <=> ADP + Orthophosphate + Succinyl-CoA (R00405, EC 6.2.1.5). Catalysed by succinyl-CoA synthetase alpha subunit: sucD (MUG94_02605); succinyl-CoA synthetase beta subunit: sucC (MUG94_02600). Alternatively: Succinyl-CoA + Acetate <=> Acetyl-CoA + Succinate (R10343, EC 2.8.3.18). Catalysed by succinyl-CoA:acetate CoA-transferase: MUG94_02335.
(8) Succinate <=> Fumarate. Quinone + Succinate <=> Hydroquinone + Fumarate (R02164, EC 1.3.5.1). Catalysed by succinate dehydrogenase flavoprotein subunit: sdhA (MUG94_04390); succinate dehydrogenase iron-sulfur subunit: MUG94_04385; succinate dehydrogenase cytochrome b subunit: sdhC (MUG94_04400); succinate dehydrogenase membrane anchor subunit: MUG94_04395.
(9) Fumarate <=> (S)-Malate. (S)-Malate <=> Fumarate + H2O (R01082, EC 4.2.1.2). Catalysed by fumarate hydratase, class II: MUG94_04640.
(10) (S)-Malate <=> Oxaloacetate. (S)-Malate + Quinone <=> Oxaloacetate + Hydroquinone (R00361, EC 1.1.5.4). Catalysed by malate dehydrogenase (quinone): MUG94_11795.

Pentose phosphate pathway (Pentose phosphate cycle) (module M00004, complete in this genome)
(1) beta-D-Glucose 6-phosphate <=> D-Glucono-1,5-lactone 6-phosphate. beta-D-Glucose 6-phosphate + NADP+ <=> D-Glucono-1,5-lactone 6-phosphate + NADPH + H+ (R02736, EC 1.1.1.363, 1.1.1.49). Catalysed by glucose-6-phosphate 1-dehydrogenase: zwf (MUG94_09070), MUG94_11160. Alternatively: beta-D-Glucose 6-phosphate + NAD+ <=> D-Glucono-1,5-lactone 6-phosphate + NADH + H+ (R10907, EC 1.1.1.363). Catalysed by glucose-6-phosphate 1-dehydrogenase: zwf, MUG94_11160.
(2) D-Glucono-1,5-lactone 6-phosphate <=> 6-Phospho-D-gluconate. D-Glucono-1,5-lactone 6-phosphate + H2O <=> 6-Phospho-D-gluconate (R02035, EC 3.1.1.31). Catalysed by 6-phosphogluconolactonase: pgl (MUG94_09080).
(3) 6-Phospho-D-gluconate <=> D-Ribulose 5-phosphate. 6-Phospho-D-gluconate + NADP+ <=> D-Ribulose 5-phosphate + CO2 + NADPH + H+ (R01528, EC 1.1.1.44). Catalysed by 6-phosphogluconate dehydrogenase: gnd (MUG94_00015), gndA (MUG94_10965). Alternatively: 6-Phospho-D-gluconate + NAD+ <=> D-Ribulose 5-phosphate + CO2 + NADH + H+ (R10221, EC 1.1.1.343). Catalysed by 6-phosphogluconate dehydrogenase: gnd, gndA.
(4) D-Ribulose 5-phosphate <=> D-Xylulose 5-phosphate (R01529, EC 5.1.3.1). Catalysed by ribulose-phosphate 3-epimerase: rpe (MUG94_07325).
(5) From the product of step 3: D-Ribulose 5-phosphate <=> D-Ribose 5-phosphate. D-Ribose 5-phosphate <=> D-Ribulose 5-phosphate (R01056, EC 5.3.1.6). Catalysed by ribose 5-phosphate isomerase B: MUG94_10780.
(6) D-Ribose 5-phosphate + D-Xylulose 5-phosphate <=> Sedoheptulose 7-phosphate + D-Glyceraldehyde 3-phosphate. Sedoheptulose 7-phosphate + D-Glyceraldehyde 3-phosphate <=> D-Ribose 5-phosphate + D-Xylulose 5-phosphate (R01641, EC 2.2.1.1). Catalysed by transketolase: tkt (MUG94_09055).
(7) Sedoheptulose 7-phosphate + D-Glyceraldehyde 3-phosphate <=> D-Erythrose 4-phosphate + D-Fructose 6-phosphate (R08575, EC 2.2.1.2). Catalysed by transaldolase: tal (MUG94_09060).
(8) D-Erythrose 4-phosphate + D-Xylulose 5-phosphate <=> D-Fructose 6-phosphate + D-Glyceraldehyde 3-phosphate. D-Fructose 6-phosphate + D-Glyceraldehyde 3-phosphate <=> D-Erythrose 4-phosphate + D-Xylulose 5-phosphate (R01067, EC 2.2.1.1). Catalysed by transketolase: tkt.
(9) D-Fructose 6-phosphate <=> alpha-D-Glucose 6-phosphate. alpha-D-Glucose 6-phosphate <=> D-Fructose 6-phosphate (R13199, EC 5.3.1.9). Catalysed by glucose-6-phosphate isomerase: MUG94_09065.
(10) alpha-D-Glucose 6-phosphate <=> beta-D-Glucose 6-phosphate (R02739, EC 5.3.1.9). Catalysed by glucose-6-phosphate isomerase: MUG94_09065.

Valine/isoleucine biosynthesis, pyruvate => valine / 2-oxobutanoate => isoleucine (module M00019, complete in this genome)
(1) Pyruvate <=> (S)-2-Acetolactate. (S)-2-Acetolactate + CO2 <=> 2 Pyruvate (R00226, EC 2.2.1.6). Catalysed by acetolactate synthase I/II/III large subunit: MUG94_02670, MUG94_11650, MUG94_14410; acetolactate synthase I/III small subunit: ilvN (MUG94_11645).
(2) (S)-2-Acetolactate <=> 3-Hydroxy-3-methyl-2-oxobutanoic acid (R05071, EC 1.1.1.86). Catalysed by ketol-acid reductoisomerase: ilvC (MUG94_11640).
(3) 3-Hydroxy-3-methyl-2-oxobutanoic acid => (R)-2,3-Dihydroxy-3-methylbutanoate. (R)-2,3-Dihydroxy-3-methylbutanoate + NADP+ <=> 3-Hydroxy-3-methyl-2-oxobutanoic acid + NADPH + H+ (R04440, EC 1.1.1.86). Catalysed by ketol-acid reductoisomerase: ilvC.
- Alternative to steps 2-3: (S)-2-Acetolactate => (R)-2,3-Dihydroxy-3-methylbutanoate. (R)-2,3-Dihydroxy-3-methylbutanoate + NADP+ <=> (S)-2-Acetolactate + NADPH + H+ (R04439, EC 1.1.1.86). Catalysed by ketol-acid reductoisomerase: ilvC.
(4) (R)-2,3-Dihydroxy-3-methylbutanoate <=> 3-Methyl-2-oxobutanoic acid. (R)-2,3-Dihydroxy-3-methylbutanoate <=> 3-Methyl-2-oxobutanoic acid + H2O (R04441, EC 4.2.1.9). Catalysed by dihydroxy-acid dehydratase: ilvD (MUG94_11655).
(5) 3-Methyl-2-oxobutanoic acid <=> L-Valine. L-Valine + 2-Oxoglutarate <=> 3-Methyl-2-oxobutanoic acid + L-Glutamate (R01214, EC 2.6.1.42). Catalysed by branched-chain amino acid aminotransferase: MUG94_11540.
(6) New starting compound: 2-Oxobutanoate <=> (S)-2-Aceto-2-hydroxybutanoate. Pyruvate + 2-Oxobutanoate <=> (S)-2-Aceto-2-hydroxybutanoate + CO2 (R08648, EC 2.2.1.6). Catalysed by acetolactate synthase I/II/III large subunit: MUG94_02670, MUG94_11650, MUG94_14410; acetolactate synthase I/III small subunit: ilvN.
(7) (S)-2-Aceto-2-hydroxybutanoate <=> (R)-3-Hydroxy-3-methyl-2-oxopentanoate (R05069, EC 1.1.1.86). Catalysed by ketol-acid reductoisomerase: ilvC.
(8) (R)-3-Hydroxy-3-methyl-2-oxopentanoate => (R)-2,3-Dihydroxy-3-methylpentanoate. (R)-2,3-Dihydroxy-3-methylpentanoate + NADP+ <=> (R)-3-Hydroxy-3-methyl-2-oxopentanoate + NADPH + H+ (R05068, EC 1.1.1.86). Catalysed by ketol-acid reductoisomerase: ilvC.
(9) (R)-2,3-Dihydroxy-3-methylpentanoate <=> (S)-3-Methyl-2-oxopentanoic acid. (R)-2,3-Dihydroxy-3-methylpentanoate <=> (S)-3-Methyl-2-oxopentanoic acid + H2O (R05070, EC 4.2.1.9). Catalysed by dihydroxy-acid dehydratase: ilvD.
(10) (S)-3-Methyl-2-oxopentanoic acid <=> L-Isoleucine. L-Isoleucine + 2-Oxoglutarate <=> (S)-3-Methyl-2-oxopentanoic acid + L-Glutamate (R02199, EC 2.6.1.42). Catalysed by branched-chain amino acid aminotransferase: MUG94_11540.

De novo purine biosynthesis, PRPP + glutamine => IMP (module M00048, complete in this genome)
(1) 5-Phospho-alpha-D-ribose 1-diphosphate + L-Glutamine <=> 5-Phosphoribosylamine. 5-Phosphoribosylamine + Diphosphate + L-Glutamate <=> L-Glutamine + 5-Phospho-alpha-D-ribose 1-diphosphate + H2O (R01072, EC 2.4.2.14). Catalysed by amidophosphoribosyltransferase: purF (MUG94_15120).
(2) 5-Phosphoribosylamine <=> 5'-Phosphoribosylglycinamide. ATP + 5-Phosphoribosylamine + Glycine <=> ADP + Orthophosphate + 5'-Phosphoribosylglycinamide (R04144, EC 6.3.4.13). Catalysed by phosphoribosylamine---glycine ligase: purD (MUG94_15095).
(3) 5'-Phosphoribosylglycinamide <=> 5'-Phosphoribosyl-N-formylglycinamide. 10-Formyltetrahydrofolate + 5'-Phosphoribosylglycinamide <=> Tetrahydrofolate + 5'-Phosphoribosyl-N-formylglycinamide (R04325, EC 2.1.2.2). Catalysed by phosphoribosylglycinamide formyltransferase 1: purN (MUG94_04240).
(4) 5'-Phosphoribosyl-N-formylglycinamide <=> 2-(Formamido)-N1-(5'-phosphoribosyl)acetamidine. ATP + 5'-Phosphoribosyl-N-formylglycinamide + L-Glutamine + H2O <=> ADP + Orthophosphate + 2-(Formamido)-N1-(5'-phosphoribosyl)acetamidine + L-Glutamate (R04463, EC 6.3.5.3). Catalysed by phosphoribosylformylglycinamidine synthase subunit PurS: purS (MUG94_00970); phosphoribosylformylglycinamidine synthase subunit PurQ / glutaminase: purQ (MUG94_00965); phosphoribosylformylglycinamidine synthase subunit PurL: purL (MUG94_00960).
(5) 2-(Formamido)-N1-(5'-phosphoribosyl)acetamidine <=> Aminoimidazole ribotide. ATP + 2-(Formamido)-N1-(5'-phosphoribosyl)acetamidine <=> ADP + Orthophosphate + Aminoimidazole ribotide (R04208, EC 6.3.3.1). Catalysed by phosphoribosylformylglycinamidine cyclo-ligase: purM (MUG94_15125).
(6) Aminoimidazole ribotide <=> 5-Carboxyamino-1-(5-phospho-D-ribosyl)imidazole. ATP + Aminoimidazole ribotide + HCO3- <=> ADP + Orthophosphate + 5-Carboxyamino-1-(5-phospho-D-ribosyl)imidazole (R07404, EC 6.3.4.18). Catalysed by 5-(carboxyamino)imidazole ribonucleotide synthase: MUG94_04685.
(7) 5-Carboxyamino-1-(5-phospho-D-ribosyl)imidazole <=> 1-(5-Phospho-D-ribosyl)-5-amino-4-imidazolecarboxylate (R07405, EC 5.4.99.18). Catalysed by 5-(carboxyamino)imidazole ribonucleotide mutase: purE (MUG94_04680).
(8) 1-(5-Phospho-D-ribosyl)-5-amino-4-imidazolecarboxylate <=> 1-(5'-Phosphoribosyl)-5-amino-4-(N-succinocarboxamide)-imidazole. ATP + 1-(5-Phospho-D-ribosyl)-5-amino-4-imidazolecarboxylate + L-Aspartate <=> ADP + Orthophosphate + 1-(5'-Phosphoribosyl)-5-amino-4-(N-succinocarboxamide)-imidazole (R04591, EC 6.3.2.6). Catalysed by phosphoribosylaminoimidazole-succinocarboxamide synthase: MUG94_15090.
(9) 1-(5'-Phosphoribosyl)-5-amino-4-(N-succinocarboxamide)-imidazole <=> 1-(5'-Phosphoribosyl)-5-amino-4-imidazolecarboxamide. 1-(5'-Phosphoribosyl)-5-amino-4-(N-succinocarboxamide)-imidazole <=> Fumarate + 1-(5'-Phosphoribosyl)-5-amino-4-imidazolecarboxamide (R04559, EC 4.3.2.2). Catalysed by adenylosuccinate lyase: purB (MUG94_16550).
(10) 1-(5'-Phosphoribosyl)-5-amino-4-imidazolecarboxamide <=> 1-(5'-Phosphoribosyl)-5-formamido-4-imidazolecarboxamide. 10-Formyltetrahydrofolate + 1-(5'-Phosphoribosyl)-5-amino-4-imidazolecarboxamide <=> Tetrahydrofolate + 1-(5'-Phosphoribosyl)-5-formamido-4-imidazolecarboxamide (R04560, EC 2.1.2.3). Catalysed by phosphoribosylaminoimidazolecarboxamide formyltransferase / IMP cyclohydrolase: purH (MUG94_04255).
(11) 1-(5'-Phosphoribosyl)-5-formamido-4-imidazolecarboxamide <=> IMP. IMP + H2O <=> 1-(5'-Phosphoribosyl)-5-formamido-4-imidazolecarboxamide (R01127, EC 3.5.4.10). Catalysed by phosphoribosylaminoimidazolecarboxamide formyltransferase / IMP cyclohydrolase: purH.

Glycolysis (Embden-Meyerhof pathway), glucose => pyruvate (module M00001, complete in this genome)
(1) alpha-D-Glucose <=> alpha-D-Glucose 6-phosphate. ATP + alpha-D-Glucose <=> ADP + alpha-D-Glucose 6-phosphate (R01786, EC 2.7.1.2). Catalysed by glucokinase: MUG94_01110, MUG94_02970, MUG94_06380. Alternatively: Polyphosphate + alpha-D-Glucose <=> Polyphosphate + alpha-D-Glucose 6-phosphate (R02189, EC 2.7.1.63). Catalysed by polyphosphate glucokinase: MUG94_06555.
(2) alpha-D-Glucose 6-phosphate <=> D-Fructose 6-phosphate. Reaction R13199 (MUG94_09065), as in step 9 of module M00004.
(3) D-Fructose 6-phosphate <=> D-Fructose 1,6-bisphosphate. ATP + D-Fructose 6-phosphate <=> ADP + D-Fructose 1,6-bisphosphate (R00756, EC 2.7.1.11). Catalysed by ATP-dependent phosphofructokinase / diphosphate-dependent phosphofructokinase: MUG94_13935.
(4) D-Fructose 1,6-bisphosphate <=> Glycerone phosphate + D-Glyceraldehyde 3-phosphate (R01068, EC 4.1.2.13). Catalysed by fructose-bisphosphate aldolase, class II: fbaA (MUG94_00820), MUG94_01065.
(5) Glycerone phosphate <=> D-Glyceraldehyde 3-phosphate. D-Glyceraldehyde 3-phosphate <=> Glycerone phosphate (R01015, EC 5.3.1.1). Catalysed by triosephosphate isomerase (TIM): tpiA (MUG94_09090).
(6) D-Glyceraldehyde 3-phosphate <=> 3-Phospho-D-glyceroyl phosphate. D-Glyceraldehyde 3-phosphate + Orthophosphate + NAD+ <=> 3-Phospho-D-glyceroyl phosphate + NADH + H+ (R01061, EC 1.2.1.12). Catalysed by glyceraldehyde 3-phosphate dehydrogenase (phosphorylating): gap (MUG94_02250), gap (MUG94_09100), MUG94_10915.
(7) 3-Phospho-D-glyceroyl phosphate <=> 3-Phospho-D-glycerate. ATP + 3-Phospho-D-glycerate <=> ADP + 3-Phospho-D-glyceroyl phosphate (R01512, EC 2.7.2.3). Catalysed by phosphoglycerate kinase: MUG94_09095.
(8) 3-Phospho-D-glycerate <=> 2-Phospho-D-glycerate. 2-Phospho-D-glycerate <=> 3-Phospho-D-glycerate (R01518, EC 5.4.2.11). Catalysed by 2,3-bisphosphoglycerate-dependent phosphoglycerate mutase: MUG94_02060.
(9) 2-Phospho-D-glycerate <=> Phosphoenolpyruvate. 2-Phospho-D-glycerate <=> Phosphoenolpyruvate + H2O (R00658, EC 4.2.1.11). Catalysed by enolase 1/2/3: eno (MUG94_04460).
(10) Phosphoenolpyruvate <=> Pyruvate. ATP + Pyruvate <=> ADP + Phosphoenolpyruvate (R00200, EC 2.7.1.40). Catalysed by pyruvate kinase: pyk (MUG94_07555).

Histidine biosynthesis, PRPP => histidine (module M00026, complete in this genome)
(1) 5-Phospho-alpha-D-ribose 1-diphosphate <=> 1-(5-Phospho-D-ribosyl)-ATP. 1-(5-Phospho-D-ribosyl)-ATP + Diphosphate <=> ATP + 5-Phospho-alpha-D-ribose 1-diphosphate (R01071, EC 2.4.2.17). Catalysed by ATP phosphoribosyltransferase: hisG (MUG94_07470).
(2) 1-(5-Phospho-D-ribosyl)-ATP <=> Phosphoribosyl-AMP. 1-(5-Phospho-D-ribosyl)-ATP + H2O <=> Phosphoribosyl-AMP + Diphosphate (R04035, EC 3.6.1.31). Catalysed by phosphoribosyl-ATP pyrophosphohydrolase: MUG94_07465.
(3) Phosphoribosyl-AMP <=> 5-(5-Phospho-D-ribosylaminoformimino)-1-(5-phosphoribosyl)-imidazole-4-carboxamide. Phosphoribosyl-AMP + H2O <=> 5-(5-Phospho-D-ribosylaminoformimino)-1-(5-phosphoribosyl)-imidazole-4-carboxamide (R04037, EC 3.5.4.19). Catalysed by phosphoribosyl-AMP cyclohydrolase: hisI (MUG94_07500).
(4) 5-(5-Phospho-D-ribosylaminoformimino)-1-(5-phosphoribosyl)-imidazole-4-carboxamide <=> N-(5'-Phospho-D-1'-ribulosylformimino)-5-amino-1-(5''-phospho-D-ribosyl)-4-imidazolecarboxamide (R04640, EC 5.3.1.16). Catalysed by phosphoribosyl isomerase A: priA (MUG94_05940).
(5) N-(5'-Phospho-D-1'-ribulosylformimino)-5-amino-1-(5''-phospho-D-ribosyl)-4-imidazolecarboxamide <=> D-erythro-1-(Imidazol-4-yl)glycerol 3-phosphate. N-(5'-Phospho-D-1'-ribulosylformimino)-5-amino-1-(5''-phospho-D-ribosyl)-4-imidazolecarboxamide + L-Glutamine <=> D-erythro-1-(Imidazol-4-yl)glycerol 3-phosphate + 1-(5'-Phosphoribosyl)-5-amino-4-imidazolecarboxamide + L-Glutamate (R04558, EC 4.3.2.10). Catalysed by imidazole glycerol-phosphate synthase subunit HisF: hisF (MUG94_07475); imidazole glycerol-phosphate synthase subunit HisH: hisH (MUG94_05930).
(6) D-erythro-1-(Imidazol-4-yl)glycerol 3-phosphate <=> 3-(Imidazol-4-yl)-2-oxopropyl phosphate. D-erythro-1-(Imidazol-4-yl)glycerol 3-phosphate <=> 3-(Imidazol-4-yl)-2-oxopropyl phosphate + H2O (R03457, EC 4.2.1.19). Catalysed by imidazoleglycerol-phosphate dehydratase: hisB (MUG94_05925).
(7) 3-(Imidazol-4-yl)-2-oxopropyl phosphate <=> L-Histidinol phosphate. L-Histidinol phosphate + 2-Oxoglutarate <=> 3-(Imidazol-4-yl)-2-oxopropyl phosphate + L-Glutamate (R03243, EC 2.6.1.9). Catalysed by histidinol-phosphate aminotransferase: MUG94_05920, hisC (MUG94_14430), MUG94_16530.
(8) L-Histidinol phosphate <=> L-Histidinol. L-Histidinol phosphate + H2O <=> L-Histidinol + Orthophosphate (R03013, EC 3.1.3.15). Catalysed by histidinol-phosphatase: hisN (MUG94_12400).
(9) L-Histidinol <=> L-Histidinal. L-Histidinol + NAD+ <=> L-Histidinal + NADH + H+ (R03012, EC 1.1.1.23). Catalysed by histidinol dehydrogenase: hisD (MUG94_06545).
(10) L-Histidinal <=> L-Histidine. L-Histidinal + H2O + NAD+ <=> L-Histidine + NADH + H+ (R01163, EC 1.1.1.23). Catalysed by histidinol dehydrogenase: hisD.

Lysine biosynthesis, succinyl-DAP pathway, aspartate => lysine (module M00016, complete in this genome)
(1) L-Aspartate <=> 4-Phospho-L-aspartate. ATP + L-Aspartate <=> ADP + 4-Phospho-L-aspartate (R00480, EC 2.7.2.4). Catalysed by aspartate kinase: MUG94_01020.
(2) 4-Phospho-L-aspartate <=> L-Aspartate 4-semialdehyde. L-Aspartate 4-semialdehyde + Orthophosphate + NADP+ <=> 4-Phospho-L-aspartate + NADPH + H+ (R02291, EC 1.2.1.11). Catalysed by aspartate-semialdehyde dehydrogenase: asd (MUG94_14000).
(3) L-Aspartate 4-semialdehyde <=> (2S,4S)-4-Hydroxy-2,3,4,5-tetrahydrodipicolinate. L-Aspartate 4-semialdehyde + Pyruvate <=> (2S,4S)-4-Hydroxy-2,3,4,5-tetrahydrodipicolinate + H2O (R10147, EC 4.3.3.7). Catalysed by 4-hydroxy-tetrahydrodipicolinate synthase: MUG94_02965, dapA (MUG94_05820).
(4) (2S,4S)-4-Hydroxy-2,3,4,5-tetrahydrodipicolinate <=> 2,3,4,5-Tetrahydrodipicolinate. 2,3,4,5-Tetrahydrodipicolinate + NAD+ + H2O <=> (2S,4S)-4-Hydroxy-2,3,4,5-tetrahydrodipicolinate + NADH + H+ (R04198, EC 1.17.1.8). Catalysed by 4-hydroxy-tetrahydrodipicolinate reductase: dapB (MUG94_05805). Alternatively: 2,3,4,5-Tetrahydrodipicolinate + NADP+ + H2O <=> (2S,4S)-4-Hydroxy-2,3,4,5-tetrahydrodipicolinate + NADPH + H+ (R04199, EC 1.17.1.8). Catalysed by 4-hydroxy-tetrahydrodipicolinate reductase: dapB.
(5) 2,3,4,5-Tetrahydrodipicolinate <=> N-Succinyl-2-L-amino-6-oxoheptanedioate. Succinyl-CoA + 2,3,4,5-Tetrahydrodipicolinate + H2O <=> CoA + N-Succinyl-2-L-amino-6-oxoheptanedioate (R04365, EC 2.3.1.117). Catalysed by 2,3,4,5-tetrahydropyridine-2,6-dicarboxylate N-succinyltransferase: dapD (MUG94_13090).
(6) N-Succinyl-2-L-amino-6-oxoheptanedioate <=> N-Succinyl-LL-2,6-diaminoheptanedioate. N-Succinyl-LL-2,6-diaminoheptanedioate + 2-Oxoglutarate <=> N-Succinyl-2-L-amino-6-oxoheptanedioate + L-Glutamate (R04475, EC 2.6.1.17). Catalysed by acetylornithine/N-succinyldiaminopimelate aminotransferase: MUG94_06080; N-succinyldiaminopimelate aminotransferase: MUG94_11325.
(7) N-Succinyl-LL-2,6-diaminoheptanedioate <=> LL-2,6-Diaminoheptanedioate. N-Succinyl-LL-2,6-diaminoheptanedioate + H2O <=> Succinate + LL-2,6-Diaminoheptanedioate (R02734, EC 3.5.1.18). Catalysed by succinyl-diaminopimelate desuccinylase: dapE (MUG94_13085).
(8) LL-2,6-Diaminoheptanedioate <=> meso-2,6-Diaminoheptanedioate (R02735, EC 5.1.1.7). Catalysed by diaminopimelate epimerase: dapF (MUG94_05890).
(9) meso-2,6-Diaminoheptanedioate <=> L-Lysine. meso-2,6-Diaminoheptanedioate <=> L-Lysine + CO2 (R00451, EC 4.1.1.20). Catalysed by diaminopimelate decarboxylase: lysA (MUG94_12180).

Gluconeogenesis, oxaloacetate => fructose-6P (module M00003, complete in this genome)
(1) Oxaloacetate <=> Phosphoenolpyruvate. GTP + Oxaloacetate <=> GDP + Phosphoenolpyruvate + CO2 (R00431, EC 4.1.1.32). Catalysed by phosphoenolpyruvate carboxykinase (GTP): MUG94_01730. Alternatively: ITP + Oxaloacetate <=> IDP + Phosphoenolpyruvate + CO2 (R00726, EC 4.1.1.32). Catalysed by phosphoenolpyruvate carboxykinase (GTP): MUG94_01730.
(2) Phosphoenolpyruvate <=> 2-Phospho-D-glycerate. Reaction R00658 (eno), as in step 9 of module M00001.
(3) 2-Phospho-D-glycerate <=> 3-Phospho-D-glycerate. Reaction R01518 (MUG94_02060), as in step 8 of module M00001.
(4) 3-Phospho-D-glycerate <=> 3-Phospho-D-glyceroyl phosphate. Reaction R01512 (MUG94_09095), as in step 7 of module M00001.
(5) 3-Phospho-D-glyceroyl phosphate <=> D-Glyceraldehyde 3-phosphate. Reaction R01061 (gap, MUG94_10915), as in step 6 of module M00001.
(6) D-Glyceraldehyde 3-phosphate <=> Glycerone phosphate. Reaction R01015 (tpiA), as in step 5 of module M00001.
(7) Glycerone phosphate + D-Glyceraldehyde 3-phosphate <=> D-Fructose 1,6-bisphosphate. Reaction R01068 (fbaA, MUG94_01065), as in step 4 of module M00001.
(8) D-Fructose 1,6-bisphosphate <=> D-Fructose 6-phosphate. D-Fructose 1,6-bisphosphate + H2O <=> D-Fructose 6-phosphate + Orthophosphate (R00762, EC 3.1.3.11). Catalysed by fructose-1,6-bisphosphatase II: glpX (MUG94_04655).

Methionine biosynthesis, aspartate => homoserine => methionine (module M00017, complete in this genome)
(1) L-Aspartate <=> 4-Phospho-L-aspartate. Reaction R00480 (MUG94_01020), as in step 1 of module M00016.
(2) 4-Phospho-L-aspartate <=> L-Aspartate 4-semialdehyde. Reaction R02291 (asd), as in step 2 of module M00016.
(3) L-Aspartate 4-semialdehyde <=> L-Homoserine. L-Homoserine + NAD+ <=> L-Aspartate 4-semialdehyde + NADH + H+ (R01773, EC 1.1.1.3). Catalysed by homoserine dehydrogenase: MUG94_12175. Alternatively: L-Homoserine + NADP+ <=> L-Aspartate 4-semialdehyde + NADPH + H+ (R01775, EC 1.1.1.3). Catalysed by homoserine dehydrogenase: MUG94_12175.
(4) L-Homoserine <=> O-Succinyl-L-homoserine. Succinyl-CoA + L-Homoserine <=> CoA + O-Succinyl-L-homoserine (R01777, EC 2.3.1.46). Catalysed by homoserine O-acetyltransferase/O-succinyltransferase: MUG94_05355.
(5) O-Succinyl-L-homoserine <=> L-Cystathionine. O-Succinyl-L-homoserine + L-Cysteine <=> L-Cystathionine + Succinate (R03260, EC 2.5.1.48). Catalysed by cystathionine gamma-synthase: MUG94_02045, MUG94_14090.
(6) From the product of step 3: L-Homoserine <=> O-Phospho-L-homoserine. ATP + L-Homoserine <=> ADP + O-Phospho-L-homoserine (R01771, EC 2.7.1.39). Catalysed by homoserine kinase: thrB (MUG94_12165).
(7) O-Phospho-L-homoserine <=> L-Cystathionine. Reaction R13363. No gene is listed for this step.
(8) L-Cystathionine <=> L-Homocysteine. L-Cystathionine + H2O <=> L-Homocysteine + Ammonia + Pyruvate (R01286, EC 4.4.1.13). Catalysed by cysteine-S-conjugate beta-lyase: MUG94_13515.
(9) L-Homocysteine <=> L-Methionine. 5-Methyltetrahydropteroyltri-L-glutamate + L-Homocysteine <=> Tetrahydropteroyltri-L-glutamate + L-Methionine (R04405, EC 2.1.1.14). Catalysed by 5-methyltetrahydropteroyltriglutamate--homocysteine methyltransferase: MUG94_08320.

C5 isoprenoid biosynthesis, non-mevalonate pathway (module M00096, complete in this genome)
(1) D-Glyceraldehyde 3-phosphate + Pyruvate <=> 1-Deoxy-D-xylulose 5-phosphate. Pyruvate + D-Glyceraldehyde 3-phosphate <=> 1-Deoxy-D-xylulose 5-phosphate + CO2 (R05636, EC 2.2.1.7). Catalysed by 1-deoxy-D-xylulose-5-phosphate synthase: dxs (MUG94_06935).
(2) 1-Deoxy-D-xylulose 5-phosphate <=> 2-C-Methyl-D-erythritol 4-phosphate. 2-C-Methyl-D-erythritol 4-phosphate + NADP+ <=> 1-Deoxy-D-xylulose 5-phosphate + NADPH + H+ (R05688, EC 1.1.1.267). Catalysed by 1-deoxy-D-xylulose-5-phosphate reductoisomerase: dxr (MUG94_05620).
(3) 2-C-Methyl-D-erythritol 4-phosphate <=> 4-(Cytidine 5'-diphospho)-2-C-methyl-D-erythritol. 2-C-Methyl-D-erythritol 4-phosphate + CTP <=> 4-(Cytidine 5'-diphospho)-2-C-methyl-D-erythritol + Diphosphate (R05633, EC 2.7.7.60). Catalysed by 2-C-methyl-D-erythritol 4-phosphate cytidylyltransferase: ispD (MUG94_02090).
(4) 4-(Cytidine 5'-diphospho)-2-C-methyl-D-erythritol <=> 2-Phospho-4-(cytidine 5'-diphospho)-2-C-methyl-D-erythritol. 4-(Cytidine 5'-diphospho)-2-C-methyl-D-erythritol + ATP <=> 2-Phospho-4-(cytidine 5'-diphospho)-2-C-methyl-D-erythritol + ADP (R05634, EC 2.7.1.148). Catalysed by 4-diphosphocytidyl-2-C-methyl-D-erythritol kinase: MUG94_04810.
(5) 2-Phospho-4-(cytidine 5'-diphospho)-2-C-methyl-D-erythritol <=> 2-C-Methyl-D-erythritol 2,4-cyclodiphosphate. 2-Phospho-4-(cytidine 5'-diphospho)-2-C-methyl-D-erythritol <=> 2-C-Methyl-D-erythritol 2,4-cyclodiphosphate + CMP (R05637, EC 4.6.1.12). Catalysed by 2-C-methyl-D-erythritol 2,4-cyclodiphosphate synthase: ispF (MUG94_02095).
(6) 2-C-Methyl-D-erythritol 2,4-cyclodiphosphate <=> 1-Hydroxy-2-methyl-2-butenyl 4-diphosphate. 2-C-Methyl-D-erythritol 2,4-cyclodiphosphate + 2 Reduced ferredoxin <=> 1-Hydroxy-2-methyl-2-butenyl 4-diphosphate + H2O + 2 Oxidized ferredoxin (R08689, EC 1.17.7.1). Catalysed by (E)-4-hydroxy-3-methylbut-2-enyl-diphosphate synthase: ispG (MUG94_05645). Alternatively: 1-Hydroxy-2-methyl-2-butenyl 4-diphosphate + H2O + Oxidized flavodoxin <=> 2-C-Methyl-D-erythritol 2,4-cyclodiphosphate + Reduced flavodoxin (R10859, EC 1.17.7.3). Catalysed by (E)-4-hydroxy-3-methylbut-2-enyl-diphosphate synthase: ispG.
(7) 1-Hydroxy-2-methyl-2-butenyl 4-diphosphate <=> Isopentenyl diphosphate. 1-Hydroxy-2-methyl-2-butenyl 4-diphosphate + 2 Reduced ferredoxin + 2 H+ <=> Isopentenyl diphosphate + 2 Oxidized ferredoxin + H2O (R05884, EC 1.17.7.4). Catalysed by 4-hydroxy-3-methylbut-2-en-1-yl diphosphate reductase: MUG94_13315.
(8) Isopentenyl diphosphate <=> Dimethylallyl diphosphate (R01123, EC 5.3.3.2). Catalysed by isopentenyl-diphosphate Delta-isomerase: idi (MUG94_14235).

Deoxyribonucleotide biosynthesis, ADP/GDP/CDP/UDP => dATP/dGTP/dCTP/dUTP (module M00053, complete in this genome)
(1) ADP <=> dADP. dADP + Thioredoxin disulfide + H2O <=> Thioredoxin + ADP (R02017, EC 1.17.4.1). Catalysed by ribonucleoside-diphosphate reductase alpha chain: nrdE (MUG94_10550); ribonucleoside-diphosphate reductase beta chain: nrdF (MUG94_10540).
(2) dADP <=> dATP. ATP + dADP <=> ADP + dATP (R01137, EC 2.7.4.6). Catalysed by nucleoside-diphosphate kinase: ndk (MUG94_10695).
(3) New starting compound: GDP <=> dGDP. dGDP + Thioredoxin disulfide + H2O <=> GDP + Thioredoxin (R02019, EC 1.17.4.1). Catalysed by ribonucleoside-diphosphate reductase alpha chain: nrdE; ribonucleoside-diphosphate reductase beta chain: nrdF.
(4) dGDP <=> dGTP. ATP + dGDP <=> ADP + dGTP (R01857, EC 2.7.4.6). Catalysed by nucleoside-diphosphate kinase: ndk.
(5) New starting compound: CDP <=> dCDP. dCDP + Thioredoxin disulfide + H2O <=> Thioredoxin + CDP (R02024, EC 1.17.4.1). Catalysed by ribonucleoside-diphosphate reductase alpha chain: nrdE; ribonucleoside-diphosphate reductase beta chain: nrdF.
(6) dCDP <=> dCTP. ATP + dCDP <=> ADP + dCTP (R02326, EC 2.7.4.6). Catalysed by nucleoside-diphosphate kinase: ndk.
(7) New starting compound: UDP <=> dUDP. dUDP + Thioredoxin disulfide + H2O <=> Thioredoxin + UDP (R02018, EC 1.17.4.1). Catalysed by ribonucleoside-diphosphate reductase alpha chain: nrdE; ribonucleoside-diphosphate reductase beta chain: nrdF.
(8) dUDP <=> dUTP. ATP + dUDP <=> ADP + dUTP (R02331, EC 2.7.4.6). Catalysed by nucleoside-diphosphate kinase: ndk.

Shikimate pathway, phosphoenolpyruvate + erythrose-4P => chorismate (module M00022, complete in this genome)
(1) Phosphoenolpyruvate + D-Erythrose 4-phosphate <=> 2-Dehydro-3-deoxy-D-arabino-heptonate 7-phosphate. Phosphoenolpyruvate + D-Erythrose 4-phosphate + H2O <=> 2-Dehydro-3-deoxy-D-arabino-heptonate 7-phosphate + Orthophosphate (R01826, EC 2.5.1.54). Catalysed by 3-deoxy-7-phosphoheptulonate synthase: MUG94_06400.
(2) 2-Dehydro-3-deoxy-D-arabino-heptonate 7-phosphate <=> 3-Dehydroquinate. 2-Dehydro-3-deoxy-D-arabino-heptonate 7-phosphate <=> 3-Dehydroquinate + Orthophosphate (R03083, EC 4.2.3.4). Catalysed by 3-dehydroquinate synthase: aroB (MUG94_09950).
(3) 3-Dehydroquinate <=> 3-Dehydroshikimate. 3-Dehydroquinate <=> 3-Dehydroshikimate + H2O (R03084, EC 4.2.1.10). Catalysed by 3-dehydroquinate dehydratase II: aroQ (MUG94_15025).
(4) 3-Dehydroshikimate <=> Shikimate. Shikimate + NADP+ <=> 3-Dehydroshikimate + NADPH + H+ (R02413, EC 1.1.1.25). Catalysed by shikimate dehydrogenase: MUG94_13525.
(5) Shikimate <=> Shikimate 3-phosphate. ATP + Shikimate <=> ADP + Shikimate 3-phosphate (R02412, EC 2.7.1.71). Catalysed by shikimate kinase: MUG94_09955.
(6) Shikimate 3-phosphate <=> 5-O-(1-Carboxyvinyl)-3-phosphoshikimate. Phosphoenolpyruvate + Shikimate 3-phosphate <=> Orthophosphate + 5-O-(1-Carboxyvinyl)-3-phosphoshikimate (R03460, EC 2.5.1.19). Catalysed by 3-phosphoshikimate 1-carboxyvinyltransferase: aroA (MUG94_12390).
(7) 5-O-(1-Carboxyvinyl)-3-phosphoshikimate <=> Chorismate. 5-O-(1-Carboxyvinyl)-3-phosphoshikimate <=> Chorismate + Orthophosphate (R01714, EC 4.2.3.5). Catalysed by chorismate synthase: aroC (MUG94_09960).

UDP-MurNAc biosynthesis, Fru-6P => UDP-MurNAc (module M00995, complete in this genome)
(1) D-Fructose 6-phosphate <=> D-Glucosamine 6-phosphate. L-Glutamine + D-Fructose 6-phosphate <=> L-Glutamate + D-Glucosamine 6-phosphate (R00768, EC 2.6.1.16). Catalysed by glutamine---fructose-6-phosphate transaminase (isomerizing): glmS (MUG94_13595).
(2) D-Glucosamine 6-phosphate <=> alpha-D-Glucosamine 1-phosphate. alpha-D-Glucosamine 1-phosphate <=> D-Glucosamine 6-phosphate (R02060, EC 5.4.2.10). Catalysed by phosphoglucosamine mutase: glmM (MUG94_13605).
(3) alpha-D-Glucosamine 1-phosphate <=> N-Acetyl-alpha-D-glucosamine 1-phosphate. Acetyl-CoA + alpha-D-Glucosamine 1-phosphate <=> CoA + N-Acetyl-alpha-D-glucosamine 1-phosphate (R05332, EC 2.3.1.157). Catalysed by bifunctional UDP-N-acetylglucosamine pyrophosphorylase / glucosamine-1-phosphate N-acetyltransferase: glmU (MUG94_04840).
(4) N-Acetyl-alpha-D-glucosamine 1-phosphate <=> UDP-N-acetyl-alpha-D-glucosamine. UTP + N-Acetyl-alpha-D-glucosamine 1-phosphate <=> Diphosphate + UDP-N-acetyl-alpha-D-glucosamine (R00416, EC 2.7.7.23). Catalysed by bifunctional UDP-N-acetylglucosamine pyrophosphorylase / glucosamine-1-phosphate N-acetyltransferase: glmU.
(5) UDP-N-acetyl-alpha-D-glucosamine <=> UDP-N-acetyl-3-(1-carboxyvinyl)-D-glucosamine. Phosphoenolpyruvate + UDP-N-acetyl-alpha-D-glucosamine <=> UDP-N-acetyl-3-(1-carboxyvinyl)-D-glucosamine + Orthophosphate (R00660, EC 2.5.1.7). Catalysed by UDP-N-acetylglucosamine 1-carboxyvinyltransferase: murA (MUG94_11435), murA (MUG94_12060).
(6) UDP-N-acetyl-3-(1-carboxyvinyl)-D-glucosamine <=> UDP-N-acetylmuramate. UDP-N-acetylmuramate + NAD+ <=> UDP-N-acetyl-3-(1-carboxyvinyl)-D-glucosamine + NADH + H+ (R03191, EC 1.3.1.98). Catalysed by UDP-N-acetylmuramate dehydrogenase: MUG94_14015. Alternatively: UDP-N-acetylmuramate + NADP+ <=> UDP-N-acetyl-3-(1-carboxyvinyl)-D-glucosamine + NADPH + H+ (R03192, EC 1.3.1.98). Catalysed by UDP-N-acetylmuramate dehydrogenase: MUG94_14015.

Methylcitrate cycle (module M00982, complete in this genome)
(1) Oxaloacetate + Propanoyl-CoA <=> 2-Methylcitrate. 2-Methylcitrate + CoA <=> Propanoyl-CoA + Oxaloacetate + H2O (R00931, EC 2.3.3.5). Catalysed by 2-methylcitrate synthase: MUG94_06210.
(2) 2-Methylcitrate <=> 2-Methyl-trans-aconitate. Reaction R11263. No gene is listed for this step.
(3) 2-Methyl-trans-aconitate <=> (Z)-But-2-ene-1,2,3-tricarboxylate. Reaction R11264. No gene is listed for this step.
- Alternative to steps 2-3: 2-Methylcitrate <=> (Z)-But-2-ene-1,2,3-tricarboxylate. 2-Methylcitrate <=> (Z)-But-2-ene-1,2,3-tricarboxylate + H2O (R04424, EC 4.2.1.79). Catalysed by 2-methylcitrate dehydratase: MUG94_06220.
(4) (Z)-But-2-ene-1,2,3-tricarboxylate <=> (2S,3R)-3-Hydroxybutane-1,2,3-tricarboxylate. (2S,3R)-3-Hydroxybutane-1,2,3-tricarboxylate <=> (Z)-But-2-ene-1,2,3-tricarboxylate + H2O (R04425, EC 4.2.1.99). Catalysed by aconitate hydratase A / 2-methylisocitrate dehydratase: MUG94_06930.
(5) (2S,3R)-3-Hydroxybutane-1,2,3-tricarboxylate <=> Succinate. (2S,3R)-3-Hydroxybutane-1,2,3-tricarboxylate <=> Pyruvate + Succinate (R00409, EC 4.1.3.30). Catalysed by isocitrate/methylisocitrate lyase: aceA (MUG94_01420); methylisocitrate lyase: prpB (MUG94_06215).
(6) Succinate <=> Fumarate. Reaction R02164 (sdhA, MUG94_04385, sdhC, MUG94_04395), as in step 8 of module M00009.
(7) Fumarate <=> (S)-Malate. Reaction R01082 (MUG94_04640), as in step 9 of module M00009.
(8) (S)-Malate <=> Oxaloacetate. Reaction R00361 (MUG94_11795), as in step 10 of module M00009.

Pyrimidine deoxyribonucleotide biosynthesis, UDP => dTTP (module M00938, complete in this genome)
(1) UDP <=> dUDP. Reaction R02018 (nrdE, nrdF), as in step 7 of module M00053.
(2) dUDP <=> dUTP. Reaction R02331 (ndk), as in step 8 of module M00053.
(3) dUTP <=> dUMP. dUTP + H2O <=> dUMP + Diphosphate (R02100, EC 3.6.1.23). Catalysed by dUTP diphosphatase: dut (MUG94_06895).
(4) dUMP <=> dTMP. dUMP + 5,10-Methylenetetrahydrofolate <=> Dihydrofolate + dTMP (R02101, EC 2.1.1.45). Catalysed by thymidylate synthase: MUG94_13990.
(5) dTMP <=> dTDP. ATP + dTMP <=> ADP + dTDP (R02094, EC 2.7.4.9). Catalysed by dTMP kinase: tmk (MUG94_02040).
(6) dTDP <=> dTTP. ATP + dTDP <=> ADP + dTTP (R02093, EC 2.7.4.6). Catalysed by nucleoside-diphosphate kinase: ndk.

Adenine ribonucleotide degradation, AMP => Urate (module M00958, complete in this genome)
(1) AMP <=> IMP. Reaction R00181. No gene is listed for this step.
(2) IMP <=> Inosine. IMP + H2O <=> Inosine + Orthophosphate (R01126, EC 3.1.3.5). Catalysed by 5'-nucleotidase: MUG94_00810.
(3) From the substrate of step 1: AMP <=> Adenosine. AMP + H2O <=> Adenosine + Orthophosphate (R00183, EC 3.1.3.5). Catalysed by 5'-nucleotidase: MUG94_00810.
